Chloroalkane and chloroalkene degradation in Brachyspira pilosicoli WesB
Subsystem of Path2Models BMID000000142505, a genome-scale metabolic model of Brachyspira pilosicoli WesB. It holds 2 reactions and 2 genes.
The model assigns no subsystems; reactions are grouped by the KEGG pathway of their KEGG reaction, so a group may be only a fragment of its pathway. Arrows are two-way because the pipeline did not curate directions.

reaction | equation | compartment | EC | gene rule | PMID
MNXR15972_i: trans-3-Chloro-2-propene-1-ol:NAD+ oxidoreductase | H(+) + NADH(2-) + trans-3-Chloroallyl aldehyde <-> 3-chloroprop-2-en-1-ol + NAD(+) | intracellular | 1.1.1.1 | WESB_0505 or WESB_2407 | -
MNXR15973_i: cis-3-chloro-2-propene-1-ol:NAD+ oxidoreductase | H(+) + NADH(2-) + cis-3-Chloroallyl aldehyde <-> cis-3-chloroprop-2-en-1-ol + NAD(+) | intracellular | 1.1.1.1 | WESB_0505 or WESB_2407 | -

Genes: WESB_0505, WESB_2407